One subsystem of test_functions (tlawrence3/Tasmanian-Devil), a genome-scale metabolic model of Saccharomyces cerevisiae S288C: 5 reactions and 6 genes.
The model file names no subsystems; reactions are grouped by the subsystem or pathway that their identifiers have in BiGG, VMH, KEGG or MetaCyc, so a group may be only a fragment of its pathway.

- GMP + D Mannose 1 phosphate -> GDP D mannose in the cytosol. Mannose 1 phosphate guanylyltransferase (EC 2.7.7.13), encoded by PSA1.
- D_Glucose -> D_Sorbitol in the cytosol. D sorbitol reductase (EC 1.1.1.19, 1.1.1.2, 1.1.1.21), encoded by GRE3.
- D_Sorbitol -> D_Fructose in the cytosol. D sorbitol dehydrogenase  D fructose producing (EC 1.1.1.14, 1.1.1.15), encoded by SOR1.
- D Fructose 2 6 bisphosphate -> D Fructose 6 phosphate in the cytosol. Fructose 2 6 bisphosphate 2 phosphatase (EC 3.1.3.46), encoded by FBP26.
- D Fructose 6 phosphate -> D Fructose 2 6 bisphosphate in the cytosol. 6 phosphofructo 2 kinase (EC 2.7.1.105), encoded by PFK26 or PFK27.

Genes: FBP26, PSA1, PFK26, PFK27, SOR1, GRE3

Subsystem: Fructose and mannose metabolism